One subsystem of AGORA2 Pseudomonas stutzeri 28a24, a genome-scale metabolic model of Pseudomonas stutzeri 28a24, version 2.01: 6 reactions and 13 genes.
Reactions are grouped by the subsystem they have in other AGORA2 strains.

reaction | equation | compartment | EC | gene rule | PMID
Sulfate adenyltransferase | ATP + GTP + H2O + sulfate -> 5-adenylyl sulfate(2-) + GDP + phosphate + Diphosphate | cytoplasm | 2.7.7.4 | (Pseudomonas_stutzeri_28a24__.RAST.CDS.4385 or Pseudomonas_stutzeri_28a24__.RAST.CDS.3444) and Pseudomonas_stutzeri_28a24__.RAST.CDS.3445 | -
AMP,sulfite:(FAD) oxidoreductase | AMP + FAD + 2 H+ + Sulfite <-> 5-adenylyl sulfate(2-) + FADH2 | cytoplasm | 1.8.99.2 | Pseudomonas_stutzeri_28a24__.RAST.CDS.404 and Pseudomonas_stutzeri_28a24__.RAST.CDS.403 | -
sulfite reductase (NADPH2) | 3 H2O + Hydrogen sulfide + 3 NADP+ <-> 5 H+ + 3 NADPH + Sulfite | cytoplasm | 1.8.2.2 | Pseudomonas_stutzeri_28a24__.RAST.CDS.2421 and Pseudomonas_stutzeri_28a24__.RAST.CDS.3496 | -
Thiosulfate Sulfurtransferase | hydrogen cyanide + thiosulfate(2-) <-> H+ + Sulfite + thiocyanate | cytoplasm | 2.8.1.1 | Pseudomonas_stutzeri_28a24__.RAST.CDS.569 | -
AMP,sulfite:thioredoxin-disulfide oxidoreductase(adenosine-5-phosphosulfate-forming) | H2O + Phosphoadenosine phosphosulfate + Reduced thioredoxin -> AMP + 2 H+ + phosphate + Sulfite + Oxidized thioredoxin | cytoplasm | 1.8.4.10 | Pseudomonas_stutzeri_28a24__.RAST.CDS.1829 and Pseudomonas_stutzeri_28a24__.RAST.CDS.1829 | -
Thioredoxin reductase (EC 1.8.1.9) | H+ + NADPH + Oxidized thioredoxin <-> NADP+ + Reduced thioredoxin | cytoplasm | 1.8.1.9 | Pseudomonas_stutzeri_28a24__.RAST.CDS.1867 or Pseudomonas_stutzeri_28a24__.RAST.CDS.2565 or Pseudomonas_stutzeri_28a24__.RAST.CDS.827 or Pseudomonas_stutzeri_28a24__.RAST.CDS.2992 | -

Subsystem: Sulfur metabolism